Path2Models BMID000000141231: Vitamin B6 metabolism
Organism: Bifidobacterium dentium (strain ATCC 27534 / DSM 20436 / JCM 1195 / Bd1)
16 reactions and 10 genes.
The model assigns no subsystems; reactions are grouped by the KEGG pathway of their KEGG reaction, so a group may be only a fragment of its pathway. Arrows are two-way because the pipeline did not curate directions.

1. ATP:pyridoxal 5'-phosphotransferase, EC 2.7.1.35
   H(+) + pyridoxamine 5'-phosphate(1-) + ADP <-> ATP + pyridoxaminium(1+)  (intracellular)
   Genes: BDP_0809 or MetaCyc_GH09_801_MONOMER

2. pyridoxamine-5'-phosphate phosphohydrolase, EC 3.1.3.74
   H2O + pyridoxamine 5'-phosphate(1-) <-> pyridoxaminium(1+) + phosphate  (intracellular)
   Genes: BDP_0809

3. ATP:pyridoxine 5'-phosphotransferase, EC 2.7.1.-, 2.7.1.35
   H(+) + pyridoxine 5'-phosphate(2-) + ADP <-> ATP + pyridoxine  (intracellular)
   Genes: BDP_0809

4. pyridoxine-5'-phosphate phosphohydrolase, EC 3.1.3.74
   H2O + pyridoxine 5'-phosphate(2-) <-> pyridoxine + phosphate  (intracellular)
   Genes: BDP_0809

5. R07406, EC 1.1.1.262
   2 H(+) + (2S)-2-amino-3-oxo-4-(phosphonatooxy)butanoate <-> 3-ammonio-2-oxopropyl phosphate(1-) + CO(2)  (intracellular)

6. pyridoxine 5'-phosphate synthase, EC 2.6.99.2
   H(+) + 2 H2O + pyridoxine 5'-phosphate(2-) + phosphate <-> 3-ammonio-2-oxopropyl phosphate(1-) + 1-deoxy-D-xylulose 5-phosphate(2-)  (intracellular)

7. Pyridoxine 5-phosphate:oxygen oxidoreductase, EC 1.4.3.5
   dioxygen + pyridoxine 5'-phosphate(2-) <-> pyridoxal 5'-phosphate + hydrogen peroxide  (intracellular)

8. Pyridoxal 5-phosphate synthase, EC 4.3.3.6
   H(+) + pyridoxal 5'-phosphate + 3 H2O + L-glutamate + phosphate <-> D-ribulose 5-phosphate(2-) + L-glutamine zwitterion + D-glyceraldehyde 3-phosphate  (intracellular)
   Genes: BDP_1913 or BDP_1914

9. ATP:pyridoxal 5'-phosphotransferase, EC 2.7.1.35
   H(+) + pyridoxal 5'-phosphate + ADP <-> ATP + pyridoxal  (intracellular)
   Genes: BDP_0809 or MetaCyc_GH09_801_MONOMER

10. pyridoxal-5'-phosphate phosphohydrolase, EC 3.1.3.74
   pyridoxal + phosphate <-> pyridoxal 5'-phosphate + H2O  (intracellular)
   Genes: BDP_0809

11. Pyridoxamine-5'-phosphate:oxygen oxidoreductase (deaminating), EC 1.4.3.5
   H2O + pyridoxamine 5'-phosphate(1-) + dioxygen <-> NH4(+) + pyridoxal 5'-phosphate + hydrogen peroxide  (intracellular)

12. O-Phospho-4-hydroxy-L-threonine phospho-lyase (adding water), EC 4.2.3.1
   H2O + 4-(phosphonooxy)-L-threonine <-> 4-hydroxy-L-threonine + phosphate  (intracellular)
   Genes: BDP_1265

13. O-Phospho-4-hydroxy-L-threonine:2-oxoglutarate aminotransferase, EC 2.6.1.52
   2-oxoglutarate + 4-(phosphonooxy)-L-threonine <-> (R)-3-hydroxy-2-oxo-4-(phosphonatoooxy)butanoate + L-glutamate  (intracellular)
   Genes: BDP_0522 or MetaCyc_GH09_513_MONOMER

14. 4-phospho-D-erythronate:NAD+ 2-oxidoreductase, EC 1.1.1.290
   H(+) + NADH(2-) + (R)-3-hydroxy-2-oxo-4-(phosphonatoooxy)butanoate <-> 4-O-phosphonato-D-erythronate(3-) + NAD(+)  (intracellular)
   Genes: MetaCyc_GH09_1310_MONOMER or MetaCyc_GH09_1496_MONOMER

15. D-erythrose 4-phosphate:NAD+ oxidoreductase, EC 1.2.1.72
   H2O + D-erythrose 4-phosphate(2-) + NAD(+) <-> 2 H(+) + NADH(2-) + 4-O-phosphonato-D-erythronate(3-)  (intracellular)
   Genes: MetaCyc_GH09_1461_MONOMER

16. NAD-dependent threonine 4-phosphate dehydrogenase, EC 1.1.1.262
   2 H(+) + NADH(2-) + (2S)-2-amino-3-oxo-4-(phosphonatooxy)butanoate <-> 4-(phosphonooxy)-L-threonine + NAD(+)  (intracellular)